PC (cumbof/muODE): phenylethylamine degradation I
Organism: an organism or community that the file does not name
18 reactions and 1 gene.

1. Tryptamine:oxygen oxidoreductase(deaminating)(flavin-containing) (rxn01564_c0), EC 1.4.3.4
   H2O + O2 + Tryptamine => NH3 + H2O2 + Indoleacetaldehyde  (cytosol)
   Genes: CP102288_1_1586

2. Tyramine:oxygen oxidoreductase(deaminating)(flavin-containing) (rxn01715_c0), EC 1.4.3.4
   H2O + O2 + Tyramine => NH3 + H2O2 + 4-Hydroxyphenylacetaldehyde  (cytosol)
   Genes: CP102288_1_1586

3. Aminoacetone:oxygen oxidoreductase(deaminating)(flavin-containing) (rxn01833_c0), EC 1.4.3.4
   H2O + O2 + Aminoacetone => NH3 + H2O2 + 2-Oxopropanal  (cytosol)
   Genes: CP102288_1_1586

4. 4-[(1R)-2-Amino-1-hydroxyethyl]-1,2-benzenediol:oxygen oxidoreductase(deaminating)(flavin-containing) (rxn01836_c0), EC 1.4.3.4
   H2O + O2 + Arterenol => NH3 + H2O2 + 3,4-Dihydroxymandelaldehyde  (cytosol)
   Genes: CP102288_1_1586

5. Phenethylamine:oxygen oxidoreductase (deaminating) (rxn01903_c0), EC 1.4.3.4
   H2O + O2 + Phenethylamine => NH3 + H2O2 + alpha-Tolualdehyde  (cytosol)
   Genes: CP102288_1_1586

6. 5-Hydroxytryptamine:oxygen oxidoreductase(deaminating)(flavin-containing) (rxn02081_c0), EC 1.4.3.4
   H2O + O2 + Serotonin => NH3 + H2O2 + 5-Hydroxyindoleacetaldehyde  (cytosol)
   Genes: CP102288_1_1586

7. 4-[(1R)-1-Hydroxy-2-(methylamino)ethyl]-1,2-benzenediol:oxygen oxidoreductase(deaminating)(flavin-containing) (rxn02087_c0), EC 1.4.3.4
   H2O + O2 + L-Adrenaline => H2O2 + 3,4-Dihydroxymandelaldehyde + Methanamine  (cytosol)
   Genes: CP102288_1_1586

8. N-Acetylputrescine:oxygen oxidoreductase(deaminating)(flavin-containing) (rxn02826_c0), EC 1.4.3.4
   H2O + O2 + N-Acetylputrescine => NH3 + H2O2 + N4-Acetylaminobutanal  (cytosol)
   Genes: CP102288_1_1586

9. 4-(2-Aminoethyl)-1,2-benzenediol:oxygen oxidoreductase(deaminating)(flavin-containing) (rxn02993_c0), EC 1.4.3.4
   H2O + O2 + Dopamine => NH3 + H2O2 + Protocatechuatealdehyde  (cytosol)
   Genes: CP102288_1_1586

10. N-Methylhistamine:oxygen oxidoreductase (deaminating) (copper-containing) (rxn03195_c0), EC 1.4.3.4
   H2O + O2 + 3-Methylhistamine => NH3 + H2O2 + Methylimidazoleacetaldehyde  (cytosol)
   Genes: CP102288_1_1586

11. 3-Methoxytyramine:oxygen oxidoreductase (deaminating) (copper-containing) (rxn03342_c0), EC 1.4.3.4
   H2O + O2 + 3-Methoxytyramine => NH3 + H2O2 + 3-Methoxy-4-hydroxyphenylacetaldehyde  (cytosol)
   Genes: CP102288_1_1586

12. L-Normetanephrine:oxygen oxidoreductase (deaminating) (copper-containing) (rxn03345_c0), EC 1.4.3.4
   H2O + O2 + L-Normetanephrine => NH3 + H2O2 + 3-Methoxy-4-hydroxyphenylglycolaldehyde  (cytosol)
   Genes: CP102288_1_1586

13. L-Metanephrine:oxygen oxidoreductase (deaminating) (flavin-containing) (rxn03346_c0), EC 1.4.3.4
   H2O + O2 + L-Metanephrine => H2O2 + Methanamine + 3-Methoxy-4-hydroxyphenylglycolaldehyde  (cytosol)
   Genes: CP102288_1_1586

14. 3-Hydroxykynurenamine:oxygen oxidoreductase(deaminating)(flavin-containing) (rxn03358_c0), EC 1.4.3.4
   O2 + 3-Hydroxykynurenamine => NH3 + H2O2 + Quinoline-4,8-diol  (cytosol)
   Genes: CP102288_1_1586

15. 5-Hydroxykynurenamine:oxygen oxidoreductase(deaminating)(flavin-containing) (rxn03359_c0), EC 1.4.3.4
   O2 + 5-Hydroxykynurenamine => NH3 + H2O2 + Quinoline-4,6-diol  (cytosol)
   Genes: CP102288_1_1586

16. didemethylcitalopram:oxygen oxidoreductase(deaminating)(flavin-containing) (rxn11875_c0), EC 1.4.3.4
   H2O + O2 + Didemethylcitalopram => NH3 + H2O2 + Citalopram aldehyde  (cytosol)
   Genes: CP102288_1_1586

17. Citalopram:oxygen oxidoreductase(deaminating)(flavin-containing) (rxn12038_c0), EC 1.4.3.4
   H2O + O2 + Citalopram => H2O2 + Citalopram aldehyde + (CH3)2NH  (cytosol)
   Genes: CP102288_1_1586

18. Demethylcitalopram:oxygen oxidoreductase(deaminating)(flavin-containing) (rxn12039_c0), EC 1.4.3.4
   H2O + O2 + Demethylcitalopram => H2O2 + Methanamine + Citalopram aldehyde  (cytosol)
   Genes: CP102288_1_1586